glycogen biosynthesis III (from alpha-maltose 1-phosphate) in Diaphorobacter nitroreducens
Subsystem of Diaphorobacter-nitroreducens (paromita98/RECONSTRUCTION-OF-GENOME-SCALE-METABOLIC-MODEL), a genome-scale metabolic model of Diaphorobacter nitroreducens. It holds 11 reactions.

1. alpha-D-Glucose 1-phosphate 1,6-phosphomutase (rxn00704_c0), EC 5.4.2.2, 2.7.5.1
   Glucose-1-phosphate <-> D-glucose-6-phosphate  (cytosol)
   KEGG R08639; MetaNetX MNXR102548

2. D-Ribose 1,5-phosphomutase (rxn00778_c0), EC 5.4.2.2, 2.7.5.1
   Ribose 1-phosphate <-> ribose-5-phosphate  (cytosol)
   MetaNetX MNXR106810

3. Trehalose-6-phosphate phosphohydrolase (rxn02004_c0), EC 3.1.3.12
   H2O + Trehalose 6-phosphate -> Phosphate + TRHL  (cytosol)
   KEGG R02778, R06228; MetaNetX MNXR104926

4. alpha-D-Hexose 1-phosphate 1,6-phosphomutase (rxn02379_c0), EC 5.4.2.2, 2.7.5.1
   alpha-D-Hexose 1-phosphate <-> alpha-D-Hexose 6-phosphate  (cytosol)
   KEGG R03319; MetaNetX MNXR108091

5. alpha-D-glucose 1,6-phosphomutase (rxn12204_c0), EC 5.4.2.2, 2.7.5.1
   Glucose-1-phosphate <-> beta-D-Glucose 6-phosphate  (cytosol)

6. D-Ribose 1,5-phosphomutase (rxn15115_c0), EC 5.4.2.2, 2.7.5.1
   Ribose 1-phosphate <-> alpha-D-Ribose 5-phosphate  (cytosol)

7. 6-O-mycolyl-trehalose-6-phosphatase (rxn26560_c0), EC 3.1.3.12
   H2O + 6-O-mycolyl-trehalose-6-phosphate-c0 -> Phosphate + alpha,alpha'-Trehalose 6-mycolate  (cytosol)

8. 6-O-cis-methoxy-mycolyl-trehalose-6-phosphatase (rxn26561_c0), EC 3.1.3.12
   H2O + 6-O-cis-methoxy-mycolyl-trehalose 6-phosphate -> Phosphate + trehalose-cis-methoxy-mono-mycolate  (cytosol)

9. 6-O-trans-methoxy-mycolyl-trehalose-6-phosphatase (rxn26562_c0), EC 3.1.3.12
   H2O + 6-O-trans-methoxy-mycolyl-trehalose 6-phosphate -> Phosphate + trehalose-trans-methoxy-mono-mycolate  (cytosol)

10. 6-O-cis-keto-mycolyl-trehalose-6-phosphatase (rxn26563_c0), EC 3.1.3.12
   H2O + 6-O-cis-keto-mycolyl-trehalose 6-phosphate -> Phosphate + trehalose-cis-keto-mono-mycolate  (cytosol)

11. 6-O-trans-keto-mycolyl-trehalose-6-phosphatase (rxn26564_c0), EC 3.1.3.12
   H2O + 6-O-trans-keto-mycolyl-trehalose 6-phosphate -> Phosphate + trehalose-trans-keto-mono-mycolate  (cytosol)